A KEGG organism pathway
Organism: Marivita sp. tig00000067 (Prokaryotes > Bacteria > Alphaproteobacteria > Marivita) (part 2 of 3)
Projected from a reference pathway through KEGG orthologs, so not all of it need apply to this organism.

Reaction sequence 17 (genes listed for only part of it)
(4) L-Aspartate 4-semialdehyde <=> L-Aspartate. Reaction R09805. No gene is listed for this step.

Further reactions
- Catechol <=> 2-Hydroxymuconate semialdehyde. Catechol + Oxygen <=> 2-Hydroxymuconate semialdehyde (R00816, EC 1.13.11.2). Catalysed by catechol 2,3-dioxygenase: ACMVPR_12700, ACMVPR_14535, ACMVPR_15065.
- 2-Hydroxy-2,4-pentadienoate <=> 4-Hydroxy-2-oxopentanoate. 2-Hydroxy-2,4-pentadienoate + H2O <=> 4-Hydroxy-2-oxopentanoate (R02601, EC 4.2.1.80). Catalysed by 2-oxopent-4-enoate/cis-2-oxohex-4-enoate hydratase: ACMVPR_11760.
- 4-Methylcatechol <=> 2-Hydroxy-5-methyl-cis,cis-muconic semialdehyde. 4-Methylcatechol + Oxygen <=> 2-Hydroxy-5-methyl-cis,cis-muconic semialdehyde (R05295, EC 1.13.11.2). Catalysed by catechol 2,3-dioxygenase: ACMVPR_12700, ACMVPR_14535, ACMVPR_15065.
- 2-Hydroxy-cis-hex-2,4-dienoate <=> 4-Hydroxy-2-oxohexanoic acid. 2-Hydroxy-cis-hex-2,4-dienoate + H2O <=> 4-Hydroxy-2-oxohexanoic acid (R05864, EC 4.2.1.132). Catalysed by 2-oxopent-4-enoate/cis-2-oxohex-4-enoate hydratase: ACMVPR_11760.
- Pyruvate <=> Oxaloacetate. ATP + Pyruvate + HCO3- <=> ADP + Orthophosphate + Oxaloacetate (R00344, EC 6.4.1.1). Catalysed by pyruvate carboxylase: ACMVPR_01655.
- Succinate <=> Succinyl-CoA. ATP + Succinate + CoA <=> ADP + Orthophosphate + Succinyl-CoA (R00405, EC 6.2.1.5). Catalysed by succinyl-CoA synthetase alpha subunit: sucD (ACMVPR_20495); succinyl-CoA synthetase beta subunit: sucC (ACMVPR_20505).
- 2-Oxoglutarate <=> Isocitrate. Isocitrate + NADP+ <=> 2-Oxoglutarate + CO2 + NADPH + H+ (R00267, EC 1.1.1.42). Catalysed by isocitrate dehydrogenase: ACMVPR_05830, ACMVPR_18140.
- Oxaloacetate + Acetyl-CoA <=> Citrate. Citrate + CoA <=> Acetyl-CoA + H2O + Oxaloacetate (R00351, EC 2.3.3.1, 2.3.3.5). Catalysed by citrate synthase: gltA (ACMVPR_07610); 2-methylcitrate synthase: ACMVPR_18380.
- Isocitrate <=> Oxalosuccinate. Isocitrate + NADP+ <=> Oxalosuccinate + NADPH + H+ (R01899, EC 1.1.1.42). Catalysed by isocitrate dehydrogenase: ACMVPR_05830, ACMVPR_18140.
- Oxalosuccinate <=> 2-Oxoglutarate. Oxalosuccinate <=> 2-Oxoglutarate + CO2 (R00268, EC 1.1.1.42). Catalysed by isocitrate dehydrogenase: ACMVPR_05830, ACMVPR_18140.
- 2-Oxoglutarate <=> L-Glutamate. L-Glutamate + NADP+ + H2O <=> 2-Oxoglutarate + Ammonia + NADPH + H+ (R00248, EC 1.4.1.13, 1.4.1.3). Catalysed by glutamate dehydrogenase (NAD(P)+): ACMVPR_13540; glutamate synthase (NADPH) large chain: gltB (ACMVPR_18845); glutamate synthase (NADPH) small chain: ACMVPR_18830.
- trans-Cinnamate <=> cis-3-(3-Carboxyethenyl)-3,5-cyclohexadiene-1,2-diol. trans-Cinnamate + Oxygen + NADH + H+ <=> cis-3-(3-Carboxyethenyl)-3,5-cyclohexadiene-1,2-diol + NAD+ (R06783, EC 1.14.12.19). Catalysed by 3-phenylpropionate/trans-cinnamate dioxygenase ferredoxin reductase component: ACMVPR_18985; 3-phenylpropionate/trans-cinnamate dioxygenase ferredoxin component: ACMVPR_10195.
- trans-3-Hydroxycinnamate <=> trans-2,3-Dihydroxycinnamate. trans-3-Hydroxycinnamate + Oxygen + NADH + H+ <=> trans-2,3-Dihydroxycinnamate + H2O + NAD+ (R06787, EC 1.14.13.127). Catalysed by 3-(3-hydroxy-phenyl)propionate hydroxylase: ACMVPR_09920, ACMVPR_15590.
- Acetate <=> Acetyl-CoA. ATP + Acetate + CoA <=> AMP + Diphosphate + Acetyl-CoA (R00235, EC 6.2.1.1). Catalysed by acetyl-CoA synthetase: acs (ACMVPR_00340), ACMVPR_04170, acs (ACMVPR_10415).
- Formate + Tetrahydrofolate <=> 10-Formyltetrahydrofolate. Tetrahydrofolate + Formate + ATP <=> ADP + Orthophosphate + 10-Formyltetrahydrofolate (R00943, EC 6.3.4.3). Catalysed by formate--tetrahydrofolate ligase: ACMVPR_00180, ACMVPR_17800.
- 10-Formyltetrahydrofolate <=> 5,10-Methenyltetrahydrofolate. 5,10-Methenyltetrahydrofolate + H2O <=> 10-Formyltetrahydrofolate + H+ (R01655, EC 3.5.4.9). Catalysed by methylenetetrahydrofolate dehydrogenase (NADP+) / methenyltetrahydrofolate cyclohydrolase: folD (ACMVPR_00185), folD (ACMVPR_17805).
- 5,10-Methenyltetrahydrofolate <=> 5,10-Methylenetetrahydrofolate. 5,10-Methylenetetrahydrofolate + NADP+ <=> 5,10-Methenyltetrahydrofolate + NADPH (R01220, EC 1.5.1.5). Catalysed by methylenetetrahydrofolate dehydrogenase (NADP+) / methenyltetrahydrofolate cyclohydrolase: folD.
- 5,10-Methylenetetrahydrofolate <=> 5-Methyltetrahydrofolate. 5-Methyltetrahydrofolate + NAD+ <=> 5,10-Methylenetetrahydrofolate + NADH + H+ (R07168, EC 1.5.1.54). Catalysed by methylenetetrahydrofolate reductase (NADH): metF (ACMVPR_00770), ACMVPR_05420.
- Nicotinate <=> 6-Hydroxynicotinate. Nicotinate + H2O + 2 Ferricytochrome <=> 6-Hydroxynicotinate + 2 Ferrocytochrome + 2 H+ (R09473, EC 1.17.2.1). Catalysed by nicotinate dehydrogenase subunit A: ACMVPR_05445; nicotinate dehydrogenase subunit B: ACMVPR_05440.
- Maleic acid <=> Fumarate (R01087, EC 5.2.1.1). Catalysed by maleate isomerase: ACMVPR_09320, ACMVPR_13585.
- (2R)-3-Sulfolactate <=> 3-Sulfopyruvate. (2R)-3-Sulfolactate + NAD+ <=> 3-Sulfopyruvate + NADH + H+ (R07136, EC 1.1.1.37). Catalysed by malate dehydrogenase: mdh.
- D-Galactonate <=> 2-Dehydro-3-deoxy-D-galactonate. D-Galactonate <=> 2-Dehydro-3-deoxy-D-galactonate + H2O (R03033, EC 4.2.1.140). Catalysed by gluconate/galactonate dehydratase: ACMVPR_02610.
- L-Aspartate <=> 4-Phospho-L-aspartate. ATP + L-Aspartate <=> ADP + 4-Phospho-L-aspartate (R00480, EC 2.7.2.4). Catalysed by aspartate kinase: ACMVPR_10975.
- 4-Phospho-L-aspartate <=> L-Aspartate 4-semialdehyde. L-Aspartate 4-semialdehyde + Orthophosphate + NADP+ <=> 4-Phospho-L-aspartate + NADPH + H+ (R02291, EC 1.2.1.11). Catalysed by aspartate-semialdehyde dehydrogenase: ACMVPR_16325.
- Trimethylamine <=> 2-(Methylthio)ethanesulfonate. Trimethylamine + Coenzyme M <=> 2-(Methylthio)ethanesulfonate + Dimethylamine (R09124, EC 2.1.1.250). Catalysed by trimethylamine---corrinoid protein Co-methyltransferase: ACMVPR_05030, ACMVPR_05845, ACMVPR_12435, ACMVPR_21005.
- D-Galacturonate <=> D-Tagaturonate (R01983, EC 5.3.1.12). Catalysed by glucuronate isomerase: uxaC (ACMVPR_10075).
- S,S-Dimethyl-beta-propiothetin <=> Dimethyl sulfide + Acrylic acid (R02574, EC 4.4.1.3). Catalysed by dimethylpropiothetin dethiomethylase: ACMVPR_21205; dimethylpropiothetin dethiomethylase: dddP (ACMVPR_07520).
- 3-Oxopropanoate <=> Acetyl-CoA. 3-Oxopropanoate + CoA + NAD+ <=> Acetyl-CoA + CO2 + NADH + H+ (R00705, EC 1.2.1.18, 1.2.1.27). Catalysed by malonate-semialdehyde dehydrogenase (acetylating) / methylmalonate-semialdehyde dehydrogenase: ACMVPR_06255.
- 3-Oxopropanoate <=> Acetyl-CoA. 3-Oxopropanoate + CoA + NADP+ <=> Acetyl-CoA + CO2 + NADPH + H+ (R00706, EC 1.2.1.18). Catalysed by malonate-semialdehyde dehydrogenase (acetylating) / methylmalonate-semialdehyde dehydrogenase: ACMVPR_06255.
- Oxaloacetate <=> Phosphoenolpyruvate. ATP + Oxaloacetate <=> ADP + Phosphoenolpyruvate + CO2 (R00341, EC 4.1.1.49). Catalysed by phosphoenolpyruvate carboxykinase (ATP): ACMVPR_20730.
- 4,5-Dihydroxyphthalate <=> 3,4-Dihydroxybenzoate. 4,5-Dihydroxyphthalate <=> 3,4-Dihydroxybenzoate + CO2 (R01635, EC 4.1.1.55). Catalysed by 4,5-dihydroxyphthalate decarboxylase: ACMVPR_05480.
- Thiosulfate <=> Sulfate. Thiosulfate + 5 H2O + 8 Ferricytochrome c <=> 2 Sulfate + 8 Ferrocytochrome c + 10 H+ (R10151). Catalysed by L-cysteine S-thiosulfotransferase: soxA (ACMVPR_00260); L-cysteine S-thiosulfotransferase: soxX (ACMVPR_00245); S-sulfosulfanyl-L-cysteine sulfohydrolase: soxB (ACMVPR_00265); sulfane dehydrogenase subunit SoxC: soxC (ACMVPR_00270); sulfur-oxidizing protein SoxY: soxY (ACMVPR_00250); sulfur-oxidizing protein SoxZ: soxZ (ACMVPR_00255); S-disulfanyl-L-cysteine oxidoreductase SoxD: ACMVPR_00275.
- Anthranilate <=> Catechol. Anthranilate + Oxygen + NADH + H+ <=> Catechol + Ammonia + CO2 + NAD+ (R00823, EC 1.14.12.1). Catalysed by anthranilate 1,2-dioxygenase ferredoxin component: ACMVPR_00965.
- Anthranilate <=> Catechol. Anthranilate + Oxygen + NADPH + H+ <=> Catechol + Ammonia + CO2 + NADP+ (R00825, EC 1.14.12.1). Catalysed by anthranilate 1,2-dioxygenase ferredoxin component: ACMVPR_00965.
- Hydrogen sulfide <=> Sulfur. Hydrogen sulfide + 2 Ferricytochrome c <=> Sulfur + 2 Ferrocytochrome c + 2 H+ (R09499, EC 1.8.2.3). Catalysed by sulfide dehydrogenase [flavocytochrome c] flavoprotein chain: ACMVPR_00285.
- Acetaldehyde <=> Acetate. Acetaldehyde + NAD+ + H2O <=> Acetate + NADH + H+ (R00710, EC 1.2.1.3). Catalysed by aldehyde dehydrogenase (NAD+): ACMVPR_02640, ACMVPR_15960, ACMVPR_18810, ACMVPR_19565.
- Acetate <=> Acetyl-CoA. ATP + Acetate + CoA <=> ADP + Acetyl-CoA + Orthophosphate (R00229, EC 6.2.1.13). Catalysed by acetate---CoA ligase (ADP-forming): ACMVPR_15280.
- Glycolaldehyde <=> Glycolate. Glycolaldehyde + NAD+ + H2O <=> Glycolate + NADH + H+ (R01333, EC 1.2.1.21). Catalysed by lactaldehyde dehydrogenase / glycolaldehyde dehydrogenase: aldA (ACMVPR_08330).
- Glycolate <=> Glyoxylate. Glycolate + NADP+ <=> Glyoxylate + NADPH + H+ (R00465, EC 1.1.1.79). Catalysed by glyoxylate/hydroxypyruvate reductase: ACMVPR_20675.
- Glycolate <=> Glyoxylate. Glycolate + Oxygen <=> Glyoxylate + Hydrogen peroxide (R00475, EC 1.1.3.15). Catalysed by glycolate dehydrogenase FAD-linked subunit: ACMVPR_18545; glycolate dehydrogenase FAD-binding subunit: ACMVPR_18540; glycolate dehydrogenase iron-sulfur subunit: glcF (ACMVPR_18535).
- Glycolate <=> Glyoxylate. Glycolate + Acceptor <=> Glyoxylate + Reduced acceptor (R00476, EC 1.1.99.14). Catalysed by glycolate dehydrogenase FAD-linked subunit: ACMVPR_18545; glycolate dehydrogenase FAD-binding subunit: ACMVPR_18540; glycolate dehydrogenase iron-sulfur subunit: glcF.
- Glycolate <=> Glyoxylate. Glycolate + NAD+ <=> Glyoxylate + NADH + H+ (R00717, EC 1.1.1.26). Catalysed by glyoxylate reductase: ACMVPR_00205.
- Fumarate + Acetoacetate <=> 4-Fumarylacetoacetate. Acetoacetate + Fumarate <=> 4-Fumarylacetoacetate + H2O (R01364, EC 3.7.1.2). Catalysed by fumarylacetoacetase: fahA (ACMVPR_09905); fumarylacetoacetate (FAA) hydrolase: ACMVPR_15450.
- (S)-Malate <=> Glyoxylate. (S)-Malate + CoA <=> Acetyl-CoA + H2O + Glyoxylate (R00472, EC 2.3.3.9). Catalysed by malate synthase: ACMVPR_02475.
- Pyruvate <=> Phosphoenolpyruvate. ATP + Pyruvate <=> ADP + Phosphoenolpyruvate (R00200, EC 2.7.1.40). Catalysed by pyruvate kinase: pyk (ACMVPR_20835).
- Phosphonoacetaldehyde <=> Phosphonoacetate. Phosphonoacetaldehyde + NAD+ + H2O <=> Phosphonoacetate + NADH + H+ (R04251, EC 1.2.1.-). Catalysed by phosphonoacetaldehyde dehydrogenase: phnY (ACMVPR_18290).
- Phosphonoacetate <=> Acetate. Phosphonoacetate + H2O <=> Acetate + Orthophosphate (R00318, EC 3.11.1.2). Catalysed by phosphonoacetate hydrolase: phnA (ACMVPR_18295).
- Pyruvate <=> Acetyl-CoA. Pyruvate + CoA + NAD+ <=> Acetyl-CoA + CO2 + NADH + H+ (R00209, EC 1.2.1.104). Catalysed by pyruvate dehydrogenase E1 component subunit alpha: pdhA (ACMVPR_04070); pyruvate dehydrogenase E1 component subunit beta: ACMVPR_04065; pyruvate dehydrogenase E1 component: aceE (ACMVPR_15795); dihydrolipoyl dehydrogenase: lpdA (ACMVPR_07320), lpdA (ACMVPR_15785), lpdA (ACMVPR_20475); pyruvate dehydrogenase E2 component (dihydrolipoyllysine-residue acetyltransferase): ACMVPR_04055, aceF (ACMVPR_15790).
- Pyruvate + Succinate semialdehyde <=> 2,4-Dihydroxyhept-2-enedioate. Succinate semialdehyde + Pyruvate <=> 2,4-Dihydroxyhept-2-enedioate (R01647, EC 4.1.2.52). Catalysed by 4-hydroxy-2-oxoheptanedioate aldolase: ACMVPR_06830, ACMVPR_15410, ACMVPR_19985.
- Succinate semialdehyde <=> Succinate. Succinate semialdehyde + NAD+ + H2O <=> Succinate + NADH + H+ (R00713, EC 1.2.1.16). Catalysed by succinate-semialdehyde dehydrogenase / glutarate-semialdehyde dehydrogenase: ACMVPR_05935, ACMVPR_15415, ACMVPR_18515.
- Succinate semialdehyde <=> Succinate. Succinate semialdehyde + NADP+ + H2O <=> Succinate + NADPH + H+ (R00714, EC 1.2.1.16, 1.2.1.79). Catalysed by succinate-semialdehyde dehydrogenase / glutarate-semialdehyde dehydrogenase: ACMVPR_05935, ACMVPR_15415, ACMVPR_18515.
- (S)-3-Hydroxybutanoyl-CoA <=> Acetoacetyl-CoA. (S)-3-Hydroxybutanoyl-CoA + NADP+ <=> Acetoacetyl-CoA + NADPH + H+ (R01976, EC 1.1.1.157). Catalysed by 3-hydroxybutyryl-CoA dehydrogenase: ACMVPR_20770.
- 3-Methyl-cis,cis-hexadienedioate <=> 3-Methylmuconolactone (R09229, EC 5.5.1.1). Catalysed by muconate cycloisomerase: ACMVPR_15360.
- Oxaloacetate + Glycine <=> Glyoxylate + L-Aspartate. Glycine + Oxaloacetate <=> Glyoxylate + L-Aspartate (R00373, EC 2.6.1.35). Catalysed by glycine---oxaloacetate transaminase: bhcA (ACMVPR_18160).
- L-Glutamate <=> L-Glutamine. 2 L-Glutamate + NADP+ <=> L-Glutamine + 2-Oxoglutarate + NADPH + H+ (R00114, EC 1.4.1.13). Catalysed by glutamate synthase (NADPH) large chain: gltB; glutamate synthase (NADPH) small chain: ACMVPR_18830.
- L-Glutamate <=> 2-Oxoglutarate. L-Glutamate + NAD+ + H2O <=> 2-Oxoglutarate + Ammonia + NADH + H+ (R00243, EC 1.4.1.3). Catalysed by glutamate dehydrogenase (NAD(P)+): ACMVPR_13540.
- 2-Oxoglutarate <=> Succinyl-CoA. 2-Oxoglutarate + CoA + NAD+ <=> Succinyl-CoA + CO2 + NADH + H+ (R08549, EC 1.2.1.105). Catalysed by 2-oxoglutarate dehydrogenase E1 component: ACMVPR_20490; dihydrolipoyl dehydrogenase: lpdA; 2-oxoglutarate dehydrogenase E2 component (dihydrolipoamide succinyltransferase): odhB (ACMVPR_20485).
- 4-Aminobutanoate <=> Succinate semialdehyde. 4-Aminobutanoate + Pyruvate <=> Succinate semialdehyde + L-Alanine (R10178, EC 2.6.1.96). Catalysed by 4-aminobutyrate---pyruvate transaminase: ACMVPR_03095.
- L-Glutamate <=> L-Glutamyl-tRNA(Glu). tRNA(Glu) + L-Glutamate + ATP <=> L-Glutamyl-tRNA(Glu) + Diphosphate + AMP (R05578, EC 6.1.1.17). Catalysed by glutamyl-tRNA synthetase: gltX (ACMVPR_07605), gltX (ACMVPR_13400).
- (S)-4-Amino-5-oxopentanoate <=> 5-Aminolevulinate. 5-Aminolevulinate <=> (S)-4-Amino-5-oxopentanoate (R02272, EC 5.4.3.8). Catalysed by glutamate-1-semialdehyde 2,1-aminomutase: ACMVPR_09090.
- 5-Aminolevulinate <=> Porphobilinogen. 2 5-Aminolevulinate <=> Porphobilinogen + 2 H2O (R00036, EC 4.2.1.24). Catalysed by porphobilinogen synthase: hemB (ACMVPR_05970).
- Porphobilinogen <=> Hydroxymethylbilane. 4 Porphobilinogen + H2O <=> Hydroxymethylbilane + 4 Ammonia (R00084, EC 2.5.1.61). Catalysed by hydroxymethylbilane synthase: hemC (ACMVPR_00050).
- Hydroxymethylbilane <=> Uroporphyrinogen III. Hydroxymethylbilane <=> Uroporphyrinogen III + H2O (R03165, EC 4.2.1.75). Catalysed by uroporphyrinogen-III synthase: ACMVPR_17710.
- Uroporphyrinogen III <=> Precorrin 2. 2 S-Adenosyl-L-methionine + Uroporphyrinogen III <=> 2 S-Adenosyl-L-homocysteine + Precorrin 2 (R03194, EC 2.1.1.107). Catalysed by uroporphyrin-III C-methyltransferase / precorrin-2 dehydrogenase / sirohydrochlorin ferrochelatase: cobA (ACMVPR_00600); uroporphyrin-III C-methyltransferase: cobA (ACMVPR_04505).
- Precorrin 2 <=> Sirohydrochlorin. Precorrin 2 + NAD+ <=> Sirohydrochlorin + NADH + H+ (R03947, EC 1.3.1.76). Catalysed by uroporphyrin-III C-methyltransferase / precorrin-2 dehydrogenase / sirohydrochlorin ferrochelatase: cobA.
- 3-Phospho-D-glycerate <=> 3-Phosphonooxypyruvate. 3-Phospho-D-glycerate + NAD+ <=> 3-Phosphonooxypyruvate + NADH + H+ (R01513, EC 1.1.1.95). Catalysed by D-3-phosphoglycerate dehydrogenase / 2-oxoglutarate reductase: ACMVPR_09595, ACMVPR_11610, ACMVPR_15405, serA (ACMVPR_18720).
- D-Ribose 5-phosphate <=> 5-Phospho-alpha-D-ribose 1-diphosphate. ATP + D-Ribose 5-phosphate <=> AMP + 5-Phospho-alpha-D-ribose 1-diphosphate (R01049, EC 2.7.6.1). Catalysed by ribose-phosphate pyrophosphokinase: ACMVPR_19470.
- D-Lysine <=> 6-Amino-2-oxohexanoate. D-Lysine + 2-Oxo acid <=> 6-Amino-2-oxohexanoate + D-Amino acid (R02851, EC 2.6.1.21). Catalysed by D-alanine transaminase: ACMVPR_21505.
- L-Serine <=> O-Acetyl-L-serine. L-Serine + Acetyl-CoA <=> O-Acetyl-L-serine + CoA (R00586, EC 2.3.1.30). Catalysed by serine O-acetyltransferase: cysE (ACMVPR_04050).
- Hydrogen sulfide + O-Acetyl-L-serine <=> Acetate + L-Cysteine. O-Acetyl-L-serine + Hydrogen sulfide <=> L-Cysteine + Acetate (R00897, EC 2.5.1.47). Catalysed by cysteine synthase: ACMVPR_03420.
- L-Serine <=> 5,10-Methylenetetrahydromethanopterin. L-Serine + 5,6,7,8-Tetrahydromethanopterin <=> 5,10-Methylenetetrahydromethanopterin + Glycine + H2O (R09099, EC 2.1.2.1). Catalysed by glycine hydroxymethyltransferase: glyA.
- 2-Phospho-D-glycerate <=> 3-Phospho-D-glycerate (R01518, EC 5.4.2.12). Catalysed by 2,3-bisphosphoglycerate-independent phosphoglycerate mutase: gpmI (ACMVPR_16440).
- alpha-D-Glucose 6-phosphate <=> beta-D-Fructose 6-phosphate (R02740, EC 5.3.1.9). Catalysed by glucose-6-phosphate isomerase: pgi.
- Homogentisate <=> 4-Maleylacetoacetate. Homogentisate + Oxygen <=> 4-Maleylacetoacetate (R02519, EC 1.13.11.5). Catalysed by homogentisate 1,2-dioxygenase: hmgA (ACMVPR_09910), hmgA (ACMVPR_15455).
- 3-Fumarylpyruvate <=> Fumarate + Pyruvate. 3-Fumarylpyruvate + H2O <=> Fumarate + Pyruvate (R01085, EC 3.7.1.20). Catalysed by fumarylpyruvate hydrolase: ACMVPR_05510.
- Phenol <=> Catechol. Phenol + Oxygen + NADPH + H+ <=> Catechol + NADP+ + H2O (R00815, EC 1.14.13.7). Catalysed by phenol 2-monooxygenase (NADPH): ACMVPR_12940.
- 3,4-Dihydroxybenzoate <=> 3-Carboxy-cis,cis-muconate. 3,4-Dihydroxybenzoate + Oxygen <=> 3-Carboxy-cis,cis-muconate (R01631, EC 1.13.11.3). Catalysed by protocatechuate 3,4-dioxygenase, alpha subunit: pcaG (ACMVPR_10265); protocatechuate 3,4-dioxygenase, beta subunit: ACMVPR_09790, pcaH (ACMVPR_10270).
- Formate <=> CO2. Formate + NAD+ <=> H+ + CO2 + NADH (R00519, EC 1.17.1.9). Catalysed by formate dehydrogenase major subunit: ACMVPR_12825, fdhF (ACMVPR_14355), fdhF (ACMVPR_17795); formate dehydrogenase iron-sulfur subunit: fdh3B (ACMVPR_12830); formate dehydrogenase subunit gamma: ACMVPR_12845; formate dehydrogenase beta subunit: ACMVPR_01495, ACMVPR_17790.
- 4-Hydroxybenzoate <=> 3,4-Dihydroxybenzoate. 4-Hydroxybenzoate + Oxygen + NADPH + H+ <=> 3,4-Dihydroxybenzoate + NADP+ + H2O (R01298, EC 1.14.13.2). Catalysed by p-hydroxybenzoate 3-monooxygenase: pobA (ACMVPR_10290).
- 4-Hydroxybenzoate <=> 4-Hydroxybenzoyl-CoA. ATP + 4-Hydroxybenzoate + CoA <=> AMP + Diphosphate + 4-Hydroxybenzoyl-CoA (R01300, EC 6.2.1.27). Catalysed by 4-hydroxybenzoate-CoA ligase: ACMVPR_08995.
- Benzoyl-CoA <=> 2,3-Epoxy-2,3-dihydrobenzoyl-CoA. Benzoyl-CoA + NADPH + H+ + Oxygen <=> 2,3-Epoxy-2,3-dihydrobenzoyl-CoA + NADP+ + H2O (R09555, EC 1.14.13.208). Catalysed by benzoyl-CoA 2,3-epoxidase subunit A: boxA (ACMVPR_08960); benzoyl-CoA 2,3-epoxidase subunit B: boxB (ACMVPR_08970).
- 4-Hydroxybenzoate <=> 4-Hydroxybenzoyl-CoA. 4-Hydroxybenzoyl-CoA + H2O <=> 4-Hydroxybenzoate + CoA (R01301, EC 3.1.2.23). Catalysed by 4-hydroxybenzoyl-CoA thioesterase: ACMVPR_05605, ACMVPR_09895.
- Benzoate <=> Benzoyl-CoA. ATP + Benzoate + CoA <=> AMP + Diphosphate + Benzoyl-CoA (R01422, EC 6.2.1.25). Catalysed by 4-hydroxybenzoate-CoA ligase: ACMVPR_08995.
- 2,3-Dihydroxytoluene <=> 2-Hydroxy-6-keto-2,4-heptadienoate. 2,3-Dihydroxytoluene + Oxygen <=> 2-Hydroxy-6-keto-2,4-heptadienoate (R04089, EC 1.13.11.2). Catalysed by catechol 2,3-dioxygenase: ACMVPR_12700, ACMVPR_14535, ACMVPR_15065.
- S-(Hydroxymethyl)glutathione <=> S-Formylglutathione. S-(Hydroxymethyl)glutathione + NAD+ <=> S-Formylglutathione + NADH + H+ (R06983, EC 1.1.1.284). Catalysed by S-(hydroxymethyl)glutathione dehydrogenase / alcohol dehydrogenase: ACMVPR_12270, ACMVPR_19655.
- S-Formylglutathione <=> Formate. S-Formylglutathione + H2O <=> Formate + Glutathione (R00527, EC 3.1.2.12). Catalysed by S-formylglutathione hydrolase: fghA (ACMVPR_16275).
- Methylamine <=> N-Methyl-L-glutamate. Methylamine + L-Glutamate <=> Ammonia + N-Methyl-L-glutamate (R01586, EC 2.1.1.21). Catalysed by methylamine---glutamate N-methyltransferase subunit A: ACMVPR_17860; methylamine---glutamate N-methyltransferase subunit B: ACMVPR_17855; methylamine---glutamate N-methyltransferase subunit C: ACMVPR_17850.
- N-Methyl-L-glutamate <=> Formaldehyde. N-Methyl-L-glutamate + Acceptor + H2O <=> L-Glutamate + Formaldehyde + Reduced acceptor (R00609, EC 1.5.99.5). Catalysed by methylglutamate dehydrogenase subunit A: ACMVPR_17920, ACMVPR_18505; methylglutamate dehydrogenase subunit B: ACMVPR_17915, ACMVPR_18500; methylglutamate dehydrogenase subunit C: ACMVPR_17910, ACMVPR_18495; methylglutamate dehydrogenase subunit D: ACMVPR_17905, ACMVPR_18490.
- 3-Cresol <=> 2,3-Dihydroxytoluene. 3-Cresol + Oxygen + NADPH + H+ <=> 2,3-Dihydroxytoluene + NADP+ + H2O (R03566, EC 1.14.13.7). Catalysed by phenol 2-monooxygenase (NADPH): ACMVPR_12940.
- Coenzyme F420 <=> Reduced coenzyme F420. Coenzyme F420 + Hydrogen <=> Reduced coenzyme F420 (R03025, EC 1.12.98.1). Catalysed by coenzyme F420 hydrogenase subunit beta: ACMVPR_01795.
- 2-Dehydro-3-deoxy-D-gluconate <=> (4S)-4,6-Dihydroxy-2,5-dioxohexanoate. 2-Dehydro-3-deoxy-D-gluconate + NAD+ <=> (4S)-4,6-Dihydroxy-2,5-dioxohexanoate + NADH + H+ (R01542, EC 1.1.1.127). Catalysed by 2-dehydro-3-deoxy-D-gluconate 5-dehydrogenase: kduD (ACMVPR_10045).
- L-Aspartate 4-semialdehyde <=> (2S,4S)-4-Hydroxy-2,3,4,5-tetrahydrodipicolinate. L-Aspartate 4-semialdehyde + Pyruvate <=> (2S,4S)-4-Hydroxy-2,3,4,5-tetrahydrodipicolinate + H2O (R10147, EC 4.3.3.7). Catalysed by 4-hydroxy-tetrahydrodipicolinate synthase: ACMVPR_05515, dapA (ACMVPR_19360).
- 5-Hydroxyectoine <=> (2S,3S)-2-Acetamido-3-hydroxy-4-aminobutyrate. 5-Hydroxyectoine + H2O <=> (2S,3S)-2-Acetamido-3-hydroxy-4-aminobutyrate (R13638, EC 3.5.4.44). Catalysed by ectoine hydrolase: ACMVPR_15235.
- 3-Hydroxypimeloyl-CoA <=> 3-Oxopimeloyl-CoA. 3-Hydroxypimeloyl-CoA + NAD+ <=> 3-Oxopimeloyl-CoA + NADH + H+ (R05305, EC 1.1.1.35). Catalysed by 3-hydroxyacyl-CoA dehydrogenase / enoyl-CoA hydratase / 3-hydroxybutyryl-CoA epimerase: ACMVPR_11910; 3-hydroxyacyl-CoA dehydrogenase: ACMVPR_00755, ACMVPR_08945, ACMVPR_09760, ACMVPR_09860.
- Dimethylamine <=> Methylamine. Dimethylamine + H2O + Electron-transferring flavoprotein <=> Methylamine + Formaldehyde + Reduced electron-transferring flavoprotein (R01588, EC 1.5.8.1). Catalysed by dimethylamine/trimethylamine dehydrogenase: ACMVPR_08890.
- Trimethylamine <=> Dimethylamine. Trimethylamine + H2O + Electron-transferring flavoprotein <=> Dimethylamine + Formaldehyde + Reduced electron-transferring flavoprotein (R02511, EC 1.5.8.2). Catalysed by dimethylamine/trimethylamine dehydrogenase: ACMVPR_08890.
- Xanthine <=> Urate. Xanthine + NAD+ + H2O <=> Urate + NADH + H+ (R02103, EC 1.17.1.4). Catalysed by xanthine dehydrogenase small subunit: xdhA (ACMVPR_12655); xanthine dehydrogenase large subunit: xdhB (ACMVPR_12660).
- 5-Hydroxyisourate <=> 5-Hydroxy-2-oxo-4-ureido-2,5-dihydro-1H-imidazole-5-carboxylate. 5-Hydroxyisourate + H2O <=> 5-Hydroxy-2-oxo-4-ureido-2,5-dihydro-1H-imidazole-5-carboxylate (R06601, EC 3.5.2.17). Catalysed by 5-hydroxyisourate hydrolase: ACMVPR_12390, ACMVPR_15090, uraH (ACMVPR_18200).
- (S)-Allantoin <=> Allantoate. (S)-Allantoin + H2O <=> Allantoate (R02425, EC 3.5.2.5). Catalysed by allantoinase: puuE (ACMVPR_18195).
- Urea <=> HCO3- + Ammonia. Urea + 2 H2O <=> HCO3- + 2 Ammonia (R13420, EC 3.5.1.5). Catalysed by urease subunit alpha: ureC (ACMVPR_21345); urease subunit beta: ACMVPR_21335; urease subunit gamma: ACMVPR_21325.
- Ammonia <=> L-Glutamine. ATP + L-Glutamate + Ammonia <=> ADP + Orthophosphate + L-Glutamine (R00253, EC 6.3.1.2). Catalysed by glutamine synthetase: ACMVPR_01985, ACMVPR_01995, glnA (ACMVPR_07495), ACMVPR_09085, ACMVPR_09210, glnT (ACMVPR_17845), ACMVPR_18245.
- (S)-Ureidoglycine <=> (S)-Ureidoglycolate. (S)-Ureidoglycine + H2O <=> (S)-Ureidoglycolate + Ammonia (R05554, EC 3.5.3.26). Catalysed by (S)-ureidoglycine aminohydrolase: ACMVPR_18155.
- (S)-Allantoin <=> (R)(-)-Allantoin (R03925, EC 5.1.99.3). Catalysed by allantoin racemase: ACMVPR_01180, ACMVPR_09265, ACMVPR_09310.
- Acrylic acid <=> Acrylamide. Acrylic acid + Ammonia <=> Acrylamide + H2O (R05551, EC 3.5.1.4). Catalysed by amidase: ACMVPR_11265, ACMVPR_12285.
- 3'-Phosphoadenylyl sulfate <=> Adenylyl sulfate. 3'-Phosphoadenylyl sulfate + H2O <=> Adenylyl sulfate + Orthophosphate (R00508, EC 3.1.3.7). Catalysed by 3'(2'), 5'-bisphosphate nucleotidase: cysQ (ACMVPR_19185).

Name of this pathway: Microbial metabolism in diverse environments - Marivita sp. tig00000067
KEGG pathway matg01120
